One subsystem of Path2Models BMID000000141512, a genome-scale metabolic model of Sphingopyxis alaskensis (strain DSM 13593 / LMG 18877 / RB2256): 1 reaction and 1 gene.
The model assigns no subsystems; reactions are grouped by the KEGG pathway of their KEGG reaction, so a group may be only a fragment of its pathway. Arrows are two-way because the pipeline did not curate directions.

reaction | equation | compartment | EC | gene rule | PMID
isochorismate pyruvate-lyase (salicylate-forming) | pyruvate + salicylate <-> isochorismate(2-) | intracellular | 4.2.99.21 | Sala_0787 | -

Subsystem: Biosynthesis of siderophore group nonribosomal peptides